One subsystem of Path2Models BMID000000141490, a genome-scale metabolic model of Metallosphaera sedula (strain ATCC 51363 / DSM 5348): 1 reaction and 2 genes.
The model assigns no subsystems; reactions are grouped by the KEGG pathway of their KEGG reaction, so a group may be only a fragment of its pathway. Arrows are two-way because the pipeline did not curate directions.

reaction | equation | compartment | EC | gene rule | PMID
sedoheptulose-7-phosphate:D-glyceraldehyde-3-phosphate glycolaldehydetransferase | sedoheptulose 7-phosphate(2-) + 1-deoxy-1-imino-D-erythrose 4-phosphate <=> 3-amino-3-deoxy-D-fructose 6-phosphate + D-ribose 5-phosphate | intracellular | 2.2.1.-, 2.2.1.1 | MSED_RS09605 [Msed_1878] or MSED_RS09610 [Msed_1879] | -

Subsystem: Biosynthesis of ansamycins